Pathway: Integrated stress response (ISR) signaling pathway - Nocardia farcinica NCTC11134
KEGG pathway nfr04156
Organism: Nocardia farcinica NCTC11134 (Prokaryotes > Bacteria > Actinomycetota > Nocardia)
Derived from the reference map by orthology, which does not show that the pathway is active here.
Only part of this genome's gene assignments is listed here.
Class: Cellular Processes > Cell growth and death

Genes
  dnaK_4 (ERS450000_04458): molecular chaperone DnaK [K04043]
  dnaK_5 (ERS450000_05890): molecular chaperone DnaK [K04043]
  groL (ERS450000_02053): chaperonin GroEL [K04077; EC 5.6.1.7]
  groL2 (ERS450000_03227): chaperonin GroEL [K04077; EC 5.6.1.7]
  groL1 (ERS450000_04606): chaperonin GroEL [K04077; EC 5.6.1.7]
  htpG (ERS450000_04127): molecular chaperone HtpG [K04079]
  ERS450000_02598: tRNA-Met [K14230]
  ERS450000_03134: tRNA-Met [K14230]
  ERS450000_04771: tRNA-Met [K14230]
  ERS450000_05409: tRNA-Met [K14230]
  ERS450000_05976: tRNA-Met [K14230]
